Methane metabolism in Secundilactobacillus similis DSM 23365 = JCM 2765
Subsystem of Lactobacillus similis DSM 23365 = JCM 2765 (Tjmoutinho/Lactobacillus), a genome-scale metabolic model of Secundilactobacillus similis DSM 23365 = JCM 2765. It holds 5 reactions and 10 genes.
The model file names no subsystems; reactions are grouped by the subsystem or pathway that their identifiers have in BiGG, VMH, KEGG or MetaCyc, so a group may be only a fragment of its pathway.

1. S-(hydroxymethyl)glutathione dehydrogenase, EC 1.-.-.-, 1.1.1.284
   NAD + S-(Hydroxymethyl)glutathione <-> NADH + H+ + S-Formylglutathione  (cytosol)
   Genes: 1423804_._3_._peg_._2095

2. (2R)-O-phospho-3-sulfolactate sulfo-lyase, EC 4.4.1.19
   Phosphoenolpyruvate + Sulfite -> (2R)-Phosphosulfolactate  (cytosol)
   Genes: 1423804_._3_._peg_._2804

3. D-arabino-hex-3-ulose-6-phosphate isomerase, EC 5.3.1.27
   D-arabino-6-Phospho-hex-3-ulose <-> D-fructose-6-phosphate  (cytosol)
   Genes: (1423804_._3_._peg_._1542 or 1423804_._3_._peg_._1543) or (1423804_._3_._peg_._2972 or 1423804_._3_._peg_._2973 or 1423804_._3_._peg_._3818)

4. ATP:D-fructose-6-phosphate 1-phosphotransferase, EC 2.7.1.11
   ATP + D-fructose-6-phosphate <-> ADP + H+ + D-fructose-1,6-bisphosphate  (cytosol)
   Genes: 1423804_._3_._peg_._1068 or 1423804_._3_._peg_._4011

5. D-Fructose-1,6-bisphosphate 1-phosphohydrolase, EC 3.1.3.11
   H2O + D-fructose-1,6-bisphosphate -> Phosphate + D-fructose-6-phosphate  (cytosol)
   Genes: 1423804_._3_._peg_._3178